One subsystem of filtered-Reactions.tbl (DriesClose/Validation-PaRMMoSaHN), a genome-scale metabolic model of an organism or community that the file does not name: 7 reactions and 3 genes.

reaction | equation | compartment | EC | gene rule | PMID
L-Aspartate:2-oxoglutarate aminotransferase | 2-Oxoglutarate + L-Aspartate <-> L-Glutamate + Oxaloacetate | cytosol | 2.6.1.1 | KDHFCO_00365 or KDHFCO_00920 or KDHFCO_10455 | -
L-Phenylalanine:2-oxoglutarate aminotransferase | 2-Oxoglutarate + L-Phenylalanine <-> L-Glutamate + Phenylpyruvate | cytosol | 2.6.1.1, 2.6.1.57, 2.6.1.27 | KDHFCO_00365 or KDHFCO_00920 or KDHFCO_10455 | -
L-Tyrosine:2-oxoglutarate aminotransferase | 2-Oxoglutarate + L-Tyrosine <-> L-Glutamate + p-hydroxyphenylpyruvate | cytosol | 2.6.1.1 | KDHFCO_00365 or KDHFCO_00920 or KDHFCO_10455 | -
L-Cysteine:2-oxoglutarate aminotransferase | 2-Oxoglutarate + L-Cysteine <-> L-Glutamate + Mercaptopyruvate | cytosol | 2.6.1.1 | KDHFCO_00365 or KDHFCO_00920 or KDHFCO_10455 | -
L-Cysteate:2-oxoglutarate aminotransferase | 2-Oxoglutarate + L-Cysteate <-> L-Glutamate + 3-Sulfopyruvate | cytosol | 2.6.1.1 | KDHFCO_00365 or KDHFCO_00920 or KDHFCO_10455 | -
3-Sulfino-L-alanine:2-oxoglutarate aminotransferase | 2-Oxoglutarate + 3-Sulfinoalanine <-> L-Glutamate + 3-Sulfinopyruvate | cytosol | 2.6.1.1 | KDHFCO_00365 or KDHFCO_00920 or KDHFCO_10455 | -
L-erythro-4-Hydroxyglutamate:2-oxoglutarate aminotransferase | 2-Oxoglutarate + (2S,4R)-2-amino-4-hydroxypentanedioate <-> L-Glutamate + (2R)-2-hydroxy-4-oxopentanedioate | cytosol | 2.6.1.1 | KDHFCO_00365 or KDHFCO_00920 or KDHFCO_10455 | -

Subsystem: L-aspartate degradation I